Lactobacillus_SEED_model (zimmmermann-kogadeeva-group/GEMsembler): Amino sugar and nucleotide sugar metabolism
Organism: an organism or community that the file does not name
17 reactions and 22 genes.
The model file names no subsystems; reactions are grouped by the subsystem or pathway that their identifiers have in BiGG, VMH, KEGG or MetaCyc, so a group may be only a fragment of its pathway.

reaction | equation | compartment | EC | gene rule | PMID
N Acetylneuraminate pyruvate lyase N acetyl D mannosamine forming | Neu5Ac <=> Pyruvate + N-Acetyl-D-mannosamine | cytosol_0 | 2.7.1.59, 4.1.3.3, 4.2.1.66 | WP_003646215.1 or WP_003646215.1 | -
ATP:N-acyl-D-mannosamine 6-phosphotransferase | ATP + N-Acetyl-D-mannosamine <=> ADP + H+ + N-Acetylmannosamine 6-phosphate | cytosol_0 | 2.7.1.60 | WP_011102225.1 or WP_011101984.1 or WP_011101006.1 or WP_011102267.1 | -
N-Acetyl-D-glucosamine 6-phosphate 2-epimerase | N-Acetyl-D-glucosamine 6-phosphate <=> N-Acetylmannosamine 6-phosphate | cytosol_0 | 5.1.3.9 | WP_011102227.1 | -
ATP:L-arabinose 1-phosphotransferase | ATP + L-Arabinose <=> ADP + H+ + beta-L-Arabinose 1-phosphate | cytosol_0 | 2.7.1.46 | WP_003642942.1 | -
CDP-3,6-dideoxy-D-glucose 2-epimerase | CDPparatose <=> CDPtyvelose | cytosol_0 | 5.1.3.10 | WP_003646267.1 | -
N-Acetyl-D-glucosamine-6-phosphate amidohydrolase | H2O + N-Acetyl-D-glucosamine 6-phosphate <=> Acetate + D-Glucosamine phosphate | cytosol_0 | 3.5.1.25 | WP_003644997.1 | -
D glucosamine 6 phosphate aminohydrolase ketol isomerizing | H2O + D-Glucosamine phosphate => NH3 + D-fructose-6-phosphate | cytosol_0 | 3.5.99.6 | WP_003641817.1 | -
D-Glucosamine 1-phosphate 1,6-phosphomutase | D-Glucosamine1-phosphate <=> D-Glucosamine phosphate | cytosol_0 | 5.4.2.10 | WP_011101166.1 | -
UDP-N-acetylmuramate:NADP+ oxidoreductase | NADP + UDP-MurNAc <=> NADPH + H+ + UDP-N-acetylglucosamine enolpyruvate | cytosol_0 | 1.1.1.158, 1.3.1.98 | WP_003641067.1 | -
Phosphoenolpyruvate UDP N acetyl D glucosamine 1 carboxyvinyl transferase | UDP-N-acetylglucosamine + Phosphoenolpyruvate <=> Phosphate + UDP-N-acetylglucosamine enolpyruvate | cytosol_0 | 2.5.1.7 | WP_003644659.1 or WP_003642050.1 | -
chitobiose N acetylglucosaminohydrolase | H2O + Chitobiose => 2 N-Acetyl-D-glucosamine | cytosol_0 | 3.2.1.52 | WP_164920192.1 | -
Acetyl-CoA:D-glucosamine-1-phosphate N-acetyltransferase | Acetyl-CoA + D-Glucosamine1-phosphate => CoA + H+ + N-Acetyl-D-glucosamine1-phosphate | cytosol_0 | 2.3.1.157 | WP_003642031.1 and WP_003642031.1 | -
UTP:N-acetyl-alpha-D-glucosamine-1-phosphate uridylyltransferase | UTP + N-Acetyl-D-glucosamine1-phosphate <=> PPi + UDP-N-acetylglucosamine | cytosol_0 | 2.7.7.23 | (WP_003642031.1 and WP_003642031.1) or WP_003641645.1 | -
UDP-N-acetyl-D-glucosamine 2-epimerase | H2O + UDP-N-acetylglucosamine => UDP + N-Acetyl-D-mannosamine | cytosol_0 | 3.2.1.183, 5.1.3.14 | WP_003646267.1 | -
UDP-N-acetyl-D-glucosamine 4-epimerase | UDP-N-acetylglucosamine <=> UDP-N-acetyl-D-galactosamine | cytosol_0 | 5.1.3.2, 5.1.3.7 | WP_011102181.1 or WP_011101301.1 or WP_003643943.1 or WP_003640785.1 | -
UDP-N-acetyl-D-glucosamine 2-epimerase | UDP-N-acetylglucosamine <=> UDP-N-acetyl-D-mannosamine | cytosol_0 | 5.1.3.14 | WP_003646267.1 | -
ATP:D-galacturonate 1-phosphotransferase | ATP + D-Galacturonate <=> ADP + H+ + D-Galacturonate 1-phosphate | cytosol_0 | 2.7.1.44 | WP_003640313.1 | -